180_genome (pavan-kumar-s/community_modelling): fatty acid beta-oxidation (peroxisome, yeast)
Organism: an organism or community that the file does not name
24 reactions and 4 genes.

1. Succinyl-CoA:acetyl-CoA C-acyltransferase (rxn00598_c0), EC 2.3.1.9, 2.3.1.16
   CoA + 3-Oxoadipyl-CoA -> Acetyl-CoA + Succinyl-CoA  (cytosol)
   Genes: NODE_1_1664645_1663482 or NODE_1_477156_478349
   KEGG R00829; MetaNetX MNXR94967

2. acetyl-CoA:propanoyl-CoA 2-C-acetyltransferase (rxn00676_c0), EC 2.3.1.9, 2.3.1.16
   Acetyl-CoA + Propionyl-CoA <-> CoA + 2-Methylacetoacetyl-CoA  (cytosol)
   Genes: NODE_1_1664645_1663482 or NODE_1_477156_478352
   KEGG R00927; MetaNetX MNXR95195

3. butanoyl-CoA:acetyl-CoA C-butanoyltransferase (rxn00874_c0), EC 2.3.1.9, 2.3.1.16
   Acetyl-CoA + Butyryl-CoA <-> CoA + 3-Oxohexanoyl-CoA  (cytosol)
   Genes: NODE_1_1664645_1663482 or NODE_1_477156_478349
   KEGG R01177; MetaNetX MNXR95196

4. Octanoyl-CoA:acetyl-CoA C-acyltransferase (rxn02680_c0), EC 2.3.1.9, 2.3.1.16
   Acetyl-CoA + Octanoyl-CoA <-> CoA + 3-Oxodecanoyl-CoA  (cytosol)
   Genes: NODE_1_1664645_1663482 or NODE_1_477156_478352
   KEGG R03778; MetaNetX MNXR95198

5. myristoyl-CoA:acetylCoA C-myristoyltransferase (rxn02804_c0), EC 2.3.1.9, 2.3.1.16
   Acetyl-CoA + Myristoyl-CoA <-> CoA + 3-Oxopalmitoyl-CoA  (cytosol)
   Genes: NODE_1_1664645_1663482 or NODE_1_477156_478352
   KEGG R03991; MetaNetX MNXR95203

6. Decanoyl-CoA:acetyl-CoA C-acyltransferase (rxn03243_c0), EC 2.3.1.9, 2.3.1.16
   Acetyl-CoA + Decanoyl-CoA <-> CoA + 3-Oxododecanoyl-CoA  (cytosol)
   Genes: NODE_1_1664645_1663482 or NODE_1_477156_478352
   KEGG R04742; MetaNetX MNXR95200

7. Hexanoyl-CoA:acetyl-CoA C-acyltransferase (rxn03248_c0), EC 2.3.1.9, 2.3.1.16
   Acetyl-CoA + Hexanoyl-CoA <-> CoA + 3-Oxooctanoyl-CoA  (cytosol)
   Genes: NODE_1_1664645_1663482 or NODE_1_477156_478352
   KEGG R04747; MetaNetX MNXR109092

8. rxn03796 (rxn03796_c0), EC 2.3.1.9, 2.3.1.16
   CoA + Benzoyl acetyl-CoA <-> H+ + Acetyl-CoA + Benzoyl-CoA  (cytosol)
   Genes: NODE_1_1664645_1663482 or NODE_1_477156_478352
   KEGG R05506; MetaNetX MNXR109642

9. Acyl-CoA:acetyl-CoA C-acyltransferase (rxn05831_c0), EC 2.3.1.9, 2.3.1.16
   Acetyl-CoA + Acyl-CoA <-> CoA + 3-Oxoacyl-CoA  (cytosol)
   Genes: NODE_1_1664645_1663482 or NODE_1_477156_478352
   KEGG R00391; MetaNetX MNXR100928

10. Lauroyl-CoA:acetyl-CoA C-acyltransferase (rxn06510_c0), EC 2.3.1.9, 2.3.1.16
   Acetyl-CoA + Lauroyl-CoA <-> CoA + 3-Oxotetradecanoyl-CoA  (cytosol)
   Genes: NODE_1_1664645_1663482 or NODE_1_477156_478352
   KEGG R03858; MetaNetX MNXR95201

11. rxn07681 (rxn07681_c0), EC 2.3.1.9, 2.3.1.16
   Acetyl-CoA + OPC6-CoA <-> CoA + 3-Oxo-OPC8-CoA  (cytosol)
   Genes: NODE_1_1664645_1663482 or NODE_1_477156_478352
   KEGG R07891; MetaNetX MNXR111474

12. rxn07685 (rxn07685_c0), EC 2.3.1.9, 2.3.1.16
   Acetyl-CoA + OPC4-CoA <-> CoA + 3-Oxo-OPC6-CoA  (cytosol)
   Genes: NODE_1_1664645_1663482 or NODE_1_477156_478352
   KEGG R07895; MetaNetX MNXR111478

13. rxn07689 (rxn07689_c0), EC 2.3.1.9, 2.3.1.16
   Acetyl-CoA + (+)-7-Isojasmonic acid CoA <-> CoA + 3-Oxo-OPC4-CoA  (cytosol)
   Genes: NODE_1_1664645_1663482 or NODE_1_477156_478352
   KEGG R07899; MetaNetX MNXR111482

14. rxn07727 (rxn07727_c0), EC 2.3.1.9, 2.3.1.16
   Acetyl-CoA + (4Z,7Z,10Z,13Z,16Z,19Z)-Docosahexaenoyl-CoA <-> CoA + (6Z,9Z,12Z,15Z,18Z,21Z)-3-Oxotetracosahexa-6,9,12,15,18,21-enoyl-CoA  (cytosol)
   Genes: NODE_1_1664645_1663482 or NODE_1_477156_478352
   KEGG R07937; MetaNetX MNXR111520

15. rxn07743 (rxn07743_c0), EC 2.3.1.9, 2.3.1.16
   Acetyl-CoA + (4Z,7Z,10Z,13Z,16Z)-Docosapentaenoyl-CoA <-> CoA + (6Z,9Z,12Z,15Z,18Z)-3-Oxotetracosapenta-6,9,12,15,18-enoyl-CoA  (cytosol)
   Genes: NODE_1_1664645_1663482 or NODE_1_477156_478352
   KEGG R07953; MetaNetX MNXR111536

16. 7-methyl-3-oxo-6-octenoyl-CoA:acetyl-CoA C-acyltransferase (rxn07880_c0), EC 2.3.1.9, 2.3.1.16
   CoA + 7-Methyl-3-oxo-6-octenoyl-CoA <-> Acetyl-CoA + 5-Methylhex-4-enoyl-CoA  (cytosol)
   Genes: NODE_1_1664645_1663482 or NODE_1_477156_478352
   KEGG R08091; MetaNetX MNXR111670

17. 3-methylcrotonyl-CoA:acetyl-CoA C-acyltransferase (rxn07884_c0), EC 2.3.1.9, 2.3.1.16
   CoA + 5-Methyl-3-oxo-4-hexenoyl-CoA <-> H+ + Acetyl-CoA + Dimethylacryloyl-CoA  (cytosol)
   Genes: NODE_1_1664645_1663482 or NODE_1_477156_478352
   KEGG R08095; MetaNetX MNXR111674

18. acetyl-CoA C-acyltransferase, putative / 3-ketoacyl-CoA thiolase, putative (rxn03288_c0), EC 2.3.1.9, 2.3.1.16
   CoA + 3alpha,7alpha-Dihydroxy-5beta-24-oxocholestanoyl-CoA -> Propionyl-CoA + Chenodeoxyglycocholoyl-CoA  (cytosol)
   Genes: NODE_1_1664645_1663482 or NODE_1_477156_478352

19. 3-ketoacyl-CoA thiolase (rxn08767_c0), EC 2.3.1.9, 2.3.1.16
   CoA + 3-Oxostearoyl-CoA -> H+ + Acetyl-CoA + Palmitoyl-CoA  (cytosol)
   Genes: NODE_1_1664645_1663482 or NODE_1_477156_478352

20. acyl-CoA oxidase (hexadecanoyl-CoA), peroxisomal (rxn09476_c0), EC 1.3.3.6
   O2 + Palmitoyl-CoA -> H2O2 + (2E)-Hexadecenoyl-CoA  (cytosol)
   Genes: NODE_1_789821_790867

21. acyl-CoA oxidase (octadecanoyl-CoA), peroxisomal (rxn09475_c0), EC 1.3.3.6
   H+ + O2 + strcoa -> H2O2 + (2E)-Octadecenoyl-CoA  (cytosol)
   Genes: NODE_1_789821_790867

22. acyl-CoA oxidase (rxn09477_c0), EC 1.3.3.6
   O2 + Myristoyl-CoA -> H2O2 + (2E)-Tetradecenoyl-CoA  (cytosol)
   Genes: NODE_1_789821_790867

23. acyl-CoA oxidase (dodecanoyl-CoA), peroxisomal (rxn09478_c0), EC 1.3.3.6
   O2 + Lauroyl-CoA -> H2O2 + (2E)-Dodecenoyl-CoA  (cytosol)
   Genes: NODE_1_789821_790867

24. acyl-CoA oxidase (decanoyl-CoA), peroxisomal (rxn09479_c0), EC 1.3.3.6
   O2 + Decanoyl-CoA -> H2O2 + (2E)-Decenoyl-CoA  (cytosol)
   Genes: NODE_1_789821_790867